AGORA2 Bacillus halodurans C 125: Propanoate metabolism
Organism: Bacillus halodurans C 125
15 reactions and 19 genes.

1. 2-Hydroxybutyrate:NAD+ Oxidoreductase, EC 1.1.1.27
   2-Hydroxybutyrate + Nicotinamide adenine dinucleotide ⇌ 2-Oxobutanoate + proton + Nicotinamide adenine dinucleotide - reduced  (cytosol)
   Genes: g.598.peg.3474

2. Acetoacetyl Coenzyme A:Acetate Coa-Transferase, EC 6.2.1.16
   Acetoacetate + ATP + Coenzyme A → Acetoacetyl-CoA + AMP + Diphosphate  (cytosol)
   Genes: (g.598.peg.465 or g.598.peg.781) and (g.598.peg.2578 or g.598.peg.781 or g.598.peg.1944 or g.598.peg.2733)

3. Methylmalonyl-CoA mutase, EC 5.4.99.2
   Succinyl-CoA ⇌ (R)-methylmalonyl-CoA(5-)  (cytosol)
   Genes: g.598.peg.3972

4. methylmalonyl-CoA epimerase, EC 5.1.99.1
   (R)-methylmalonyl-CoA(5-) ⇌ (S)-methylmalonyl-CoA(5-)  (cytosol)
   Genes: g.598.peg.846

5. (S)-Methylmalonyl-CoA hydrolase
   Water + (S)-methylmalonyl-CoA(5-) ⇌ Methylmalonate + Coenzyme A + proton  (cytosol)
   Genes: g.598.peg.1529 or g.598.peg.4198

6. S 2 Methyl 3 oxopropanoyl CoA pyruvate carboxyltransferase
   (S)-methylmalonyl-CoA(5-) + Pyruvate ⇌ Oxaloacetate + Propanoyl-CoA  (cytosol)
   Genes: g.598.peg.1501

7. Malonyl CoA pyruvate carboxytransferase
   Malonyl-CoA + Pyruvate ⇌ Acetyl-CoA + Oxaloacetate  (cytosol)
   Genes: g.598.peg.1501

8. 2-Methylcitrate Synthase, EC 2.3.3.5
   Water + Oxaloacetate + Propanoyl-CoA → 2-methylcitrate(3-) + Coenzyme A + proton  (cytosol)
   Genes: g.598.peg.3369

9. 2-methylcitrate dehydratase, EC 4.2.1.79
   2-methylcitrate(3-) → (Z)-but-2-ene-1,2,3-tricarboxylate + Water  (cytosol)
   Genes: g.598.peg.3171

10. 2-Methylisocitrate Dehydratase, EC 4.2.1.99
   (Z)-but-2-ene-1,2,3-tricarboxylate + Water ⇌ (2S,3R)-3-hydroxybutane-1,2,3-tricarboxylate  (cytosol)
   Genes: g.598.peg.1836

11. methylisocitrate lyase, EC 4.1.3.30
   (2S,3R)-3-hydroxybutane-1,2,3-tricarboxylate ⇌ Pyruvate + Succinate  (cytosol)
   Genes: g.598.peg.3349

12. Phosphate acetyltransferase, EC 2.3.1.8
   hydrogenphosphate + Propanoyl-CoA → Coenzyme A + Propanoyl phosphate  (cytosol)
   Genes: g.598.peg.3581

13. Propionate kinase, EC 2.7.2.1
   ADP + Propanoyl phosphate ⇌ ATP + Propionate  (cytosol)
   Genes: g.598.peg.2070

14. Acetate Coenzyme A Ligase (ADP-Forming), EC 6.2.1.13
   ATP + Coenzyme A + Propionate → ADP + hydrogenphosphate + Propanoyl-CoA  (cytosol)
   Genes: unknown gene and g.598.peg.2318

15. 3-Oxopropanoate:NADP+ oxidoreductase (decarboxylating, CoA-acetylating)
   Coenzyme A + 3-oxopropanoate + Nicotinamide adenine dinucleotide phosphate ⇌ proton + Malonyl-CoA + Nicotinamide adenine dinucleotide phosphate - reduced  (cytosol)
   Genes: g.598.peg.1227

Genes: g.598.peg.3474, g.598.peg.465, g.598.peg.781, g.598.peg.2578, g.598.peg.1944, g.598.peg.2733, g.598.peg.2318, g.598.peg.1501, g.598.peg.3171, g.598.peg.3349, g.598.peg.3369, g.598.peg.1836, g.598.peg.1529, g.598.peg.4198, g.598.peg.846, g.598.peg.3972, g.598.peg.1227, g.598.peg.2070, g.598.peg.3581